Pathway: Vitamin B6 metabolism - Bacillus thuringiensis serovar kurstaki HD-1
KEGG pathway bthi00750
Organism: Bacillus thuringiensis serovar kurstaki HD-1 (Prokaryotes > Bacteria > Bacilli > Bacillus)
Derived from the reference map by orthology, which does not show that the pathway is active here.
Class: Metabolism > Metabolism of cofactors and vitamins

Reactions
  2-Oxo-3-hydroxy-4-phosphobutanoate <=> O-Phospho-4-hydroxy-L-threonine. O-Phospho-4-hydroxy-L-threonine + 2-Oxoglutarate <=> 2-Oxo-3-hydroxy-4-phosphobutanoate + L-Glutamate (R05085, EC 2.6.1.52). Catalysed by phosphoserine aminotransferase: BTK_13685.
  D-Ribose 5-phosphate + D-Glyceraldehyde 3-phosphate + L-Glutamine => Pyridoxal phosphate. D-Ribose 5-phosphate + D-Glyceraldehyde 3-phosphate + L-Glutamine <=> Pyridoxal phosphate + L-Glutamate + 3 H2O + Orthophosphate (R10089, EC 4.3.3.6). Catalysed by pyridoxal 5'-phosphate synthase pdxS subunit: BTK_00075; pyridoxal 5'-phosphate synthase pdxT subunit: BTK_00080.
  O-Phospho-4-hydroxy-L-threonine => 4-Hydroxy-L-threonine. O-Phospho-4-hydroxy-L-threonine + H2O <=> 4-Hydroxy-L-threonine + Orthophosphate (R05086, EC 4.2.3.1). Catalysed by threonine synthase: BTK_10765.
  Pyridoxal => Pyridoxal phosphate. ATP + Pyridoxal <=> ADP + Pyridoxal phosphate (R00174, EC 2.7.1.35). Catalysed by pyridoxine kinase: BTK_28720.
  Pyridoxine => Pyridoxine phosphate. ATP + Pyridoxine <=> ADP + Pyridoxine phosphate (R01909, EC 2.7.1.35). Catalysed by pyridoxine kinase: BTK_28720.
  Pyridoxamine => Pyridoxamine phosphate. ATP + Pyridoxamine <=> ADP + Pyridoxamine phosphate (R02493, EC 2.7.1.35). Catalysed by pyridoxine kinase: BTK_28720.

Modules complete in this genome
  Pyridoxal phosphate biosynthesis, R5P + glyceraldehyde-3P + glutamine => pyridoxal-P (M00916)
